Pathway: Biosynthesis of secondary metabolites - Alterisphingorhabdus coralli (part 2 of 2)
KEGG pathway acoa01110
Organism: Alterisphingorhabdus coralli (Prokaryotes > Bacteria > Alphaproteobacteria > Alterisphingorhabdus)
The steps and any description are KEGG's general ones. This genome's genes are matched to them by orthology.
Only part of this genome's gene assignments is listed here.

Further reactions:
* Oxaloacetate <=> Phosphoenolpyruvate. ATP + Oxaloacetate <=> ADP + Phosphoenolpyruvate + CO2 (R00341, EC 4.1.1.49). Catalysed by phosphoenolpyruvate carboxykinase (ATP): RB602_07935.
* Pyruvate <=> Phosphoenolpyruvate. ATP + Pyruvate <=> ADP + Phosphoenolpyruvate (R00200, EC 2.7.1.40). Catalysed by pyruvate kinase: pyk (RB602_03370).
* Pyruvate <=> Acetyl-CoA. Pyruvate + CoA + NAD+ <=> Acetyl-CoA + CO2 + NADH + H+ (R00209, EC 1.2.1.104). Catalysed by pyruvate dehydrogenase E1 component subunit alpha: pdhA (RB602_09455); dihydrolipoyl dehydrogenase: lpdA.
* Sinapyl alcohol <=> Syringyl lignin (R03919, EC 1.11.1.21). Catalysed by catalase-peroxidase: katG (RB602_00695).
* L-Tyrosine <=> 3-(4-Hydroxyphenyl)pyruvate. L-Tyrosine + 2-Oxoglutarate <=> 3-(4-Hydroxyphenyl)pyruvate + L-Glutamate (R00734, EC 2.6.1.57, 2.6.1.9). Catalysed by histidinol-phosphate aminotransferase: hisC; aromatic-amino-acid transaminase: RB602_01405.
* Coniferyl alcohol <=> Guaiacyl lignin (R02596, EC 1.11.1.21). Catalysed by catalase-peroxidase: katG.
* 4-Coumaryl alcohol <=> p-Hydroxyphenyl lignin (R04007, EC 1.11.1.21). Catalysed by catalase-peroxidase: katG.
* all-trans-Neurosporene <=> beta-Zeacarotene (R04801, EC 5.5.1.19). Catalysed by lycopene beta-cyclase: crtY.
* all-trans-Neurosporene <=> Chloroxanthin. all-trans-Neurosporene + H2O <=> Chloroxanthin (R07532, EC 4.2.1.131). Catalysed by carotenoid 1,2-hydratase: RB602_11730.
* Chloroxanthin <=> Demethylspheroidene (R07534, EC 1.3.99.27). Catalysed by 1-hydroxycarotenoid 3,4-desaturase: crtI.
* Spheroidene <=> Hydroxyspheroidene. Spheroidene + H2O <=> Hydroxyspheroidene (R07536, EC 4.2.1.131). Catalysed by carotenoid 1,2-hydratase: RB602_11730.
* Spheroidenone <=> Hydroxyspheroidenone. Spheroidenone + H2O <=> Hydroxyspheroidenone (R07539, EC 4.2.1.131). Catalysed by carotenoid 1,2-hydratase: RB602_11730.
* Dimethylallyl diphosphate <=> tRNA containing 6-isopentenyladenosine. Dimethylallyl diphosphate + tRNA adenine <=> Diphosphate + tRNA containing 6-isopentenyladenosine (R01122, EC 2.5.1.75). Catalysed by tRNA dimethylallyltransferase: miaA (RB602_10625).
* Dimethylallyl diphosphate <=> 1-Hydroxy-2-methyl-2-butenyl 4-diphosphate. Dimethylallyl diphosphate + 2 Oxidized ferredoxin + H2O <=> 1-Hydroxy-2-methyl-2-butenyl 4-diphosphate + 2 Reduced ferredoxin + 2 H+ (R08210, EC 1.17.7.4). Catalysed by 4-hydroxy-3-methylbut-2-en-1-yl diphosphate reductase: ispH.
* Diacetyl <=> (S)-Acetoin. Diacetyl + NADH + H+ <=> (S)-Acetoin + NAD+ (R09078, EC 1.1.1.304). Catalysed by meso-butanediol dehydrogenase / (S,S)-butanediol dehydrogenase / diacetyl reductase: RB602_01325.
* L-Valine <=> 3-Methyl-2-oxobutanoic acid. L-Valine + H2O + NAD+ <=> 3-Methyl-2-oxobutanoic acid + Ammonia + NADH + H+ (R01434, EC 1.4.1.9). Catalysed by leucine dehydrogenase: RB602_10710.
* L-Isoleucine <=> (S)-3-Methyl-2-oxopentanoic acid. L-Isoleucine + NAD+ + H2O <=> (S)-3-Methyl-2-oxopentanoic acid + Ammonia + NADH + H+ (R02196, EC 1.4.1.9). Catalysed by leucine dehydrogenase: RB602_10710.
* 2-Oxoglutarate <=> Succinyl-CoA. 2-Oxoglutarate + CoA + NAD+ <=> Succinyl-CoA + CO2 + NADH + H+ (R08549, EC 1.2.1.105). Catalysed by 2-oxoglutarate dehydrogenase E1 component: RB602_05955; dihydrolipoyl dehydrogenase: lpdA; 2-oxoglutarate dehydrogenase E2 component (dihydrolipoamide succinyltransferase): odhB (RB602_05950).
* L-Glutamate <=> 2-Oxoglutarate. 2 L-Glutamate + NADP+ <=> L-Glutamine + 2-Oxoglutarate + NADPH + H+ (R00114, EC 1.4.1.13). Catalysed by glutamate synthase (NADPH) large chain: gltB (RB602_13950).
* L-Glutamate <=> L-Glutamyl 5-phosphate. ATP + L-Glutamate <=> ADP + L-Glutamyl 5-phosphate (R00239, EC 2.7.2.11). Catalysed by glutamate 5-kinase: proB (RB602_03100).
* N-Acetyl-L-glutamate <=> N-Acetyl-L-glutamate 5-phosphate. ATP + N-Acetyl-L-glutamate <=> ADP + N-Acetyl-L-glutamate 5-phosphate (R02649, EC 2.7.2.8). Catalysed by acetylglutamate kinase: argB (RB602_02760).
* Uroporphyrinogen I <=> Coproporphyrinogen I. Uroporphyrinogen I <=> Coproporphyrinogen I + 4 CO2 (R04972, EC 4.1.1.37). Catalysed by uroporphyrinogen decarboxylase: hemE.
* Protoporphyrin <=> Magnesium protoporphyrin. ATP + Protoporphyrin + Magnesium cation + H2O <=> ADP + Orthophosphate + Magnesium protoporphyrin + 2 H+ (R03877, EC 6.6.1.1). Catalysed by magnesium chelatase subunit I: bchI (RB602_11710).
* Magnesium protoporphyrin <=> Magnesium protoporphyrin monomethyl ester. S-Adenosyl-L-methionine + Magnesium protoporphyrin <=> S-Adenosyl-L-homocysteine + Magnesium protoporphyrin monomethyl ester (R04237, EC 2.1.1.11). Catalysed by magnesium-protoporphyrin O-methyltransferase: bchM (RB602_11865).
* Magnesium protoporphyrin monomethyl ester <=> 13(1)-Hydroxy-magnesium-protoporphyrin IX 13-monomethyl ester. Magnesium protoporphyrin monomethyl ester + NADPH + H+ + Oxygen <=> 13(1)-Hydroxy-magnesium-protoporphyrin IX 13-monomethyl ester + NADP+ + H2O (R06265, EC 1.14.13.81). Catalysed by magnesium-protoporphyrin IX monomethyl ester (oxidative) cyclase: acsF (RB602_11895).
* 13(1)-Hydroxy-magnesium-protoporphyrin IX 13-monomethyl ester <=> 13(1)-Oxo-magnesium-protoporphyrin IX 13-monomethyl ester. 13(1)-Hydroxy-magnesium-protoporphyrin IX 13-monomethyl ester + NADPH + H+ + Oxygen <=> 13(1)-Oxo-magnesium-protoporphyrin IX 13-monomethyl ester + NADP+ + 2 H2O (R06266, EC 1.14.13.81). Catalysed by magnesium-protoporphyrin IX monomethyl ester (oxidative) cyclase: acsF.
* 13(1)-Oxo-magnesium-protoporphyrin IX 13-monomethyl ester <=> Divinylprotochlorophyllide. 13(1)-Oxo-magnesium-protoporphyrin IX 13-monomethyl ester + NADPH + H+ + Oxygen <=> Divinylprotochlorophyllide + NADP+ + 2 H2O (R06267, EC 1.14.13.81). Catalysed by magnesium-protoporphyrin IX monomethyl ester (oxidative) cyclase: acsF.
* 13(1)-Oxo-magnesium-protoporphyrin IX 13-monomethyl ester <=> Divinylprotochlorophyllide. 13(1)-Oxo-magnesium-protoporphyrin IX 13-monomethyl ester + S-Adenosyl-L-methionine <=> Divinylprotochlorophyllide + 5'-Deoxyadenosine + L-Methionine (R06270, EC 1.21.98.3). Catalysed by anaerobic magnesium-protoporphyrin IX monomethyl ester cyclase: bchE (RB602_14215).
* 13(1)-Hydroxy-magnesium-protoporphyrin IX 13-monomethyl ester <=> 13(1)-Oxo-magnesium-protoporphyrin IX 13-monomethyl ester. 13(1)-Hydroxy-magnesium-protoporphyrin IX 13-monomethyl ester + S-Adenosyl-L-methionine <=> 13(1)-Oxo-magnesium-protoporphyrin IX 13-monomethyl ester + 5'-Deoxyadenosine + L-Methionine (R06269, EC 1.21.98.3). Catalysed by anaerobic magnesium-protoporphyrin IX monomethyl ester cyclase: bchE.
* Magnesium protoporphyrin monomethyl ester <=> 13(1)-Hydroxy-magnesium-protoporphyrin IX 13-monomethyl ester. Magnesium protoporphyrin monomethyl ester + S-Adenosyl-L-methionine + H2O <=> 13(1)-Hydroxy-magnesium-protoporphyrin IX 13-monomethyl ester + 5'-Deoxyadenosine + L-Methionine (R06268, EC 1.21.98.3). Catalysed by anaerobic magnesium-protoporphyrin IX monomethyl ester cyclase: bchE.
* 3-Phospho-D-glycerate <=> 3-Phosphonooxypyruvate. 3-Phospho-D-glycerate + NAD+ <=> 3-Phosphonooxypyruvate + NADH + H+ (R01513, EC 1.1.1.95). Catalysed by D-3-phosphoglycerate dehydrogenase / 2-oxoglutarate reductase: serA (RB602_05225).
* L-Serine <=> O-Phospho-L-serine. O-Phospho-L-serine + H2O <=> L-Serine + Orthophosphate (R00582, EC 3.1.3.3). Catalysed by phosphoserine phosphatase: serB (RB602_10620).
* L-Cystathionine <=> L-Homocysteine. L-Cystathionine + H2O <=> L-Homocysteine + Ammonia + Pyruvate (R01286, EC 4.4.1.13). Catalysed by cysteine-S-conjugate beta-lyase: metC (RB602_05715).
* L-Homocysteine <=> L-Methionine. 5-Methyltetrahydrofolate + L-Homocysteine <=> Tetrahydrofolate + L-Methionine (R00946, EC 2.1.1.13). Catalysed by 5-methyltetrahydrofolate--homocysteine methyltransferase: metH (RB602_03485).
* 2-Phospho-D-glycerate <=> Phosphoenolpyruvate. 2-Phospho-D-glycerate <=> Phosphoenolpyruvate + H2O (R00658, EC 4.2.1.11). Catalysed by enolase 1/2/3: eno (RB602_09465).
* 2-Phospho-D-glycerate <=> 3-Phospho-D-glycerate (R01518, EC 5.4.2.11). Catalysed by 2,3-bisphosphoglycerate-dependent phosphoglycerate mutase: gpmA (RB602_02460).
* Ammonia <=> L-Glutamine. L-Glutamine + H2O <=> L-Glutamate + Ammonia (R00256, EC 3.5.1.2, 6.3.5.5). Catalysed by glutaminase: RB602_04955; carbamoyl-phosphate synthase large subunit: carB; carbamoyl-phosphate synthase small subunit: carA; phosphoribosylformylglycinamidine synthase subunit PurQ / glutaminase: purQ (RB602_10200).
* L-Proline <=> (S)-1-Pyrroline-5-carboxylate. L-Proline + NAD+ <=> (S)-1-Pyrroline-5-carboxylate + NADH + H+ (R01248, EC 1.5.1.2). Catalysed by pyrroline-5-carboxylate reductase: proC (RB602_05200).
* L-Proline <=> (S)-1-Pyrroline-5-carboxylate. L-Proline + NADP+ <=> (S)-1-Pyrroline-5-carboxylate + NADPH + H+ (R01251, EC 1.5.1.2). Catalysed by pyrroline-5-carboxylate reductase: proC.
* ATP + Glycerol <=> ADP + sn-Glycerol 3-phosphate (R00847, EC 2.7.1.30). Catalysed by glycerol kinase: RB602_14665.
* ADP <=> ATP. ATP + NDP <=> ADP + Nucleoside triphosphate (R00331, EC 2.7.4.6). Catalysed by nucleoside-diphosphate kinase: ndk (RB602_10340).
* N-Acetyl-L-glutamate 5-semialdehyde <=> N-Acetyl-L-glutamate 5-phosphate. N-Acetyl-L-glutamate 5-semialdehyde + Orthophosphate + NADP+ <=> N-Acetyl-L-glutamate 5-phosphate + NADPH + H+ (R03443, EC 1.2.1.38). Catalysed by N-acetyl-gamma-glutamyl-phosphate reductase: argC (RB602_11615).
* sn-Glycerol 3-phosphate <=> 1-Acyl-sn-glycerol 3-phosphate. Acyl phosphate + sn-Glycerol 3-phosphate <=> 1-Acyl-sn-glycerol 3-phosphate + Orthophosphate (R12241, EC 2.3.1.275). Catalysed by acyl phosphate:glycerol-3-phosphate acyltransferase: plsY (RB602_08945).
* D-Ribulose 5-phosphate <=> D-Xylulose 5-phosphate (R01529, EC 5.1.3.1). Catalysed by ribulose-phosphate 3-epimerase: rpe (RB602_00175).
* D-Fructose 1,6-bisphosphate <=> Glycerone phosphate + D-Glyceraldehyde 3-phosphate (R01068, EC 4.1.2.13). Catalysed by fructose-bisphosphate aldolase, class I: RB602_08535.
* D-Glyceraldehyde 3-phosphate <=> Glycerone phosphate (R01015, EC 5.3.1.1). Catalysed by triosephosphate isomerase (TIM): tpiA (RB602_08740).
* D-Glyceraldehyde 3-phosphate <=> 3-Phospho-D-glyceroyl phosphate. D-Glyceraldehyde 3-phosphate + Orthophosphate + NAD+ <=> 3-Phospho-D-glyceroyl phosphate + NADH + H+ (R01061, EC 1.2.1.12). Catalysed by glyceraldehyde 3-phosphate dehydrogenase (phosphorylating): gap (RB602_08520).
* D-Glyceraldehyde 3-phosphate + D-Fructose 6-phosphate <=> D-Erythrose 4-phosphate + D-Xylulose 5-phosphate. D-Fructose 6-phosphate + D-Glyceraldehyde 3-phosphate <=> D-Erythrose 4-phosphate + D-Xylulose 5-phosphate (R01067, EC 2.2.1.1). Catalysed by transketolase: tkt (RB602_08515).
* D-Glyceraldehyde 3-phosphate + Sedoheptulose 7-phosphate <=> D-Xylulose 5-phosphate + D-Ribose 5-phosphate. Sedoheptulose 7-phosphate + D-Glyceraldehyde 3-phosphate <=> D-Ribose 5-phosphate + D-Xylulose 5-phosphate (R01641, EC 2.2.1.1). Catalysed by transketolase: tkt.
* D-Ribose 5-phosphate <=> D-Ribulose 5-phosphate (R01056, EC 5.3.1.6). Catalysed by ribose 5-phosphate isomerase B: rpiB (RB602_04525).
* D-Glyceraldehyde 3-phosphate + Sedoheptulose 7-phosphate <=> D-Erythrose 4-phosphate + D-Fructose 6-phosphate. Sedoheptulose 7-phosphate + D-Glyceraldehyde 3-phosphate <=> D-Erythrose 4-phosphate + D-Fructose 6-phosphate (R08575, EC 2.2.1.2). Catalysed by transaldolase: fsa (RB602_09895).
* D-Fructose 6-phosphate <=> D-Fructose 1,6-bisphosphate. D-Fructose 1,6-bisphosphate + H2O <=> D-Fructose 6-phosphate + Orthophosphate (R00762, EC 3.1.3.11). Catalysed by fructose-1,6-bisphosphatase II / sedoheptulose-1,7-bisphosphatase: glpX (RB602_11985).
* 2-Oxoadipate <=> Glutaryl-CoA. 2-Oxoadipate + CoA + NAD+ <=> Glutaryl-CoA + CO2 + NADH + H+ (R01933, EC 1.2.1.-). Catalysed by dihydrolipoyl dehydrogenase: lpdA; 2-oxoglutarate dehydrogenase E2 component (dihydrolipoamide succinyltransferase): odhB.
* Indole <=> L-Tryptophan. L-Serine + Indole <=> L-Tryptophan + H2O (R00674, EC 4.2.1.20). Catalysed by tryptophan synthase alpha chain: trpA.
* Agmatine <=> N-Carbamoylputrescine. Agmatine + H2O <=> N-Carbamoylputrescine + Ammonia (R01416, EC 3.5.3.12). Catalysed by agmatine deiminase: RB602_03325.
* alpha-D-Glucose 6-phosphate <=> beta-D-Glucose 6-phosphate (R02739, EC 5.3.1.9). Catalysed by glucose-6-phosphate isomerase: pgi (RB602_08975).
* beta-D-Glucose 6-phosphate <=> D-Glucono-1,5-lactone 6-phosphate. beta-D-Glucose 6-phosphate + NADP+ <=> D-Glucono-1,5-lactone 6-phosphate + NADPH + H+ (R02736, EC 1.1.1.363, 1.1.1.49). Catalysed by glucose-6-phosphate 1-dehydrogenase: zwf (RB602_02030).
* beta-D-Glucose 6-phosphate <=> D-Glucono-1,5-lactone 6-phosphate. beta-D-Glucose 6-phosphate + NAD+ <=> D-Glucono-1,5-lactone 6-phosphate + NADH + H+ (R10907, EC 1.1.1.363). Catalysed by glucose-6-phosphate 1-dehydrogenase: zwf.
* alpha-D-Glucose 6-phosphate <=> beta-D-Fructose 6-phosphate (R02740, EC 5.3.1.9). Catalysed by glucose-6-phosphate isomerase: pgi.
* alpha-D-Glucose 6-phosphate <=> D-Fructose 6-phosphate (R13199, EC 5.3.1.9). Catalysed by glucose-6-phosphate isomerase: pgi.
* D-Glucose 6-phosphate <=> D-Fructose 6-phosphate (R00771, EC 5.3.1.9). Catalysed by glucose-6-phosphate isomerase: pgi.
* 3,4-Dihydroanhydrorhodovibrin <=> 3',4'-Dihydrorhodovibrin. 3,4-Dihydroanhydrorhodovibrin + H2O <=> 3',4'-Dihydrorhodovibrin (R07528, EC 4.2.1.131). Catalysed by carotenoid 1,2-hydratase: RB602_11730.
* O-Succinyl-L-homoserine <=> Succinate + L-Cystathionine. O-Succinyl-L-homoserine + L-Cysteine <=> L-Cystathionine + Succinate (R03260, EC 2.5.1.48). Catalysed by cystathionine gamma-synthase: RB602_07520.
* Succinate <=> Succinyl-CoA. ATP + Succinate + CoA <=> ADP + Orthophosphate + Succinyl-CoA (R00405, EC 6.2.1.5). Catalysed by succinyl-CoA synthetase alpha subunit: sucD (RB602_05960); succinyl-CoA synthetase beta subunit: sucC (RB602_03190).
* Succinate <=> Fumarate. Quinone + Succinate <=> Hydroquinone + Fumarate (R02164, EC 1.3.5.1). Catalysed by succinate dehydrogenase flavoprotein subunit: sdhA (RB602_07255); succinate dehydrogenase cytochrome b subunit: sdhC (RB602_07245); succinate dehydrogenase membrane anchor subunit: sdhD (RB602_07250).
* Chlorobactene <=> Hydroxychlorobactene. Chlorobactene + H2O <=> Hydroxychlorobactene (R07543, EC 4.2.1.131). Catalysed by carotenoid 1,2-hydratase: RB602_11730.
* Penicillin <=> Penicilloic acid. Penicillin + H2O <=> Penicilloic acid (R06363, EC 3.5.2.6). Catalysed by beta-lactamase class A: RB602_03455.
* Fe-coproporphyrin III <=> Coproporphyrin III. Fe-coproporphyrin III + 2 H+ <=> Coproporphyrin III + Fe2+ (R11329, EC 4.99.1.9). Catalysed by protoporphyrin/coproporphyrin ferrochelatase: hemH.
* Aminofructose 6-phosphate <=> Iminoerythrose 4-phosphate. Aminofructose 6-phosphate + D-Ribose 5-phosphate <=> Iminoerythrose 4-phosphate + Sedoheptulose 7-phosphate (R06590, EC 2.2.1.1). Catalysed by transketolase: tkt.
* IMP <=> 1-(5'-Phosphoribosyl)-5-formamido-4-imidazolecarboxamide. IMP + H2O <=> 1-(5'-Phosphoribosyl)-5-formamido-4-imidazolecarboxamide (R01127, EC 3.5.4.10). Catalysed by phosphoribosylaminoimidazolecarboxamide formyltransferase / IMP cyclohydrolase: purH (RB602_00165).
* IMP <=> Xanthosine 5'-phosphate. IMP + NAD+ + H2O <=> Xanthosine 5'-phosphate + NADH + H+ (R01130, EC 1.1.1.205). Catalysed by IMP dehydrogenase: guaB (RB602_07960).
* Xanthosine 5'-phosphate <=> Xanthosine. Xanthosine 5'-phosphate + H2O <=> Xanthosine + Orthophosphate (R02719, EC 3.1.3.5). Catalysed by 5'/3'-nucleotidase: surE (RB602_11120).
* Sulfate <=> Adenylyl sulfate. ATP + Sulfate <=> Diphosphate + Adenylyl sulfate (R00529, EC 2.7.7.4). Catalysed by bifunctional enzyme CysN/CysC: cysN (RB602_13385); sulfate adenylyltransferase subunit 2: cysD (RB602_13380).
* L-Asparagine <=> L-Aspartate. ATP + L-Aspartate + L-Glutamine + H2O <=> AMP + Diphosphate + L-Asparagine + L-Glutamate (R00578, EC 6.3.5.4). Catalysed by asparagine synthase (glutamine-hydrolysing): RB602_07865.
* N-Acetylornithine <=> L-Ornithine. N-Acetylornithine + H2O <=> Acetate + L-Ornithine (R00669, EC 3.5.1.16). Catalysed by acetylornithine deacetylase: argE (RB602_13615).
* 5-Phosphoribosylamine <=> 5-Phospho-alpha-D-ribose 1-diphosphate. 5-Phosphoribosylamine + Diphosphate + L-Glutamate <=> L-Glutamine + 5-Phospho-alpha-D-ribose 1-diphosphate + H2O (R01072, EC 2.4.2.14). Catalysed by amidophosphoribosyltransferase: purF (RB602_08030).
* L-Leucine <=> 4-Methyl-2-oxopentanoate. L-Leucine + H2O + NAD+ <=> 4-Methyl-2-oxopentanoate + Ammonia + NADH + H+ (R01088, EC 1.4.1.9). Catalysed by leucine dehydrogenase: RB602_10710.
* Apo-[acyl-carrier protein] <=> Acyl-carrier protein. CoA + Apo-[acyl-carrier protein] <=> Adenosine 3',5'-bisphosphate + Acyl-carrier protein (R01625, EC 2.7.8.7). Catalysed by holo-[acyl-carrier protein] synthase: acpS (RB602_04585).
* (R,R)-Butane-2,3-diol <=> (R)-Acetoin. (R,R)-Butane-2,3-diol + NAD+ <=> (R)-Acetoin + NADH + H+ (R02946, EC 1.1.1.4). Catalysed by meso-butanediol dehydrogenase / (S,S)-butanediol dehydrogenase / diacetyl reductase: RB602_01325.
* (S,S)-Butane-2,3-diol <=> (S)-Acetoin. (S,S)-Butane-2,3-diol + NAD+ <=> (S)-Acetoin + NADH + H+ (R03707, EC 1.1.1.76). Catalysed by meso-butanediol dehydrogenase / (S,S)-butanediol dehydrogenase / diacetyl reductase: RB602_01325.
* 5-Phosphoribosylamine <=> 5'-Phosphoribosylglycinamide. ATP + 5-Phosphoribosylamine + Glycine <=> ADP + Orthophosphate + 5'-Phosphoribosylglycinamide (R04144, EC 6.3.4.13). Catalysed by phosphoribosylamine---glycine ligase: purD (RB602_03230).
* 5'-Phosphoribosylglycinamide <=> 5'-Phosphoribosyl-N-formylglycinamide. 10-Formyltetrahydrofolate + 5'-Phosphoribosylglycinamide <=> Tetrahydrofolate + 5'-Phosphoribosyl-N-formylglycinamide (R04325, EC 2.1.2.2). Catalysed by phosphoribosylglycinamide formyltransferase 1: purN (RB602_10325).
* 5'-Phosphoribosyl-N-formylglycinamide <=> 2-(Formamido)-N1-(5'-phosphoribosyl)acetamidine. ATP + 5'-Phosphoribosyl-N-formylglycinamide + L-Glutamine + H2O <=> ADP + Orthophosphate + 2-(Formamido)-N1-(5'-phosphoribosyl)acetamidine + L-Glutamate (R04463, EC 6.3.5.3). Catalysed by phosphoribosylformylglycinamidine synthase subunit PurS: purS (RB602_10195); phosphoribosylformylglycinamidine synthase subunit PurQ / glutaminase: purQ; phosphoribosylformylglycinamidine synthase subunit PurL: purL (RB602_04425).
* 2-(Formamido)-N1-(5'-phosphoribosyl)acetamidine <=> Aminoimidazole ribotide. ATP + 2-(Formamido)-N1-(5'-phosphoribosyl)acetamidine <=> ADP + Orthophosphate + Aminoimidazole ribotide (R04208, EC 6.3.3.1). Catalysed by phosphoribosylformylglycinamidine cyclo-ligase: purM (RB602_10320).
* 5-Carboxyamino-1-(5-phospho-D-ribosyl)imidazole <=> 1-(5-Phospho-D-ribosyl)-5-amino-4-imidazolecarboxylate (R07405, EC 5.4.99.18). Catalysed by 5-(carboxyamino)imidazole ribonucleotide mutase: purE (RB602_02465).
* 1-(5-Phospho-D-ribosyl)-5-amino-4-imidazolecarboxylate <=> 1-(5'-Phosphoribosyl)-5-amino-4-(N-succinocarboxamide)-imidazole. ATP + 1-(5-Phospho-D-ribosyl)-5-amino-4-imidazolecarboxylate + L-Aspartate <=> ADP + Orthophosphate + 1-(5'-Phosphoribosyl)-5-amino-4-(N-succinocarboxamide)-imidazole (R04591, EC 6.3.2.6). Catalysed by phosphoribosylaminoimidazole-succinocarboxamide synthase: RB602_10180.
* 1-(5'-Phosphoribosyl)-5-amino-4-(N-succinocarboxamide)-imidazole <=> 1-(5'-Phosphoribosyl)-5-amino-4-imidazolecarboxamide. 1-(5'-Phosphoribosyl)-5-amino-4-(N-succinocarboxamide)-imidazole <=> Fumarate + 1-(5'-Phosphoribosyl)-5-amino-4-imidazolecarboxamide (R04559, EC 4.3.2.2). Catalysed by adenylosuccinate lyase: purB (RB602_08175).
* 1-(5'-Phosphoribosyl)-5-amino-4-imidazolecarboxamide <=> 1-(5'-Phosphoribosyl)-5-formamido-4-imidazolecarboxamide. 10-Formyltetrahydrofolate + 1-(5'-Phosphoribosyl)-5-amino-4-imidazolecarboxamide <=> Tetrahydrofolate + 1-(5'-Phosphoribosyl)-5-formamido-4-imidazolecarboxamide (R04560, EC 2.1.2.3). Catalysed by phosphoribosylaminoimidazolecarboxamide formyltransferase / IMP cyclohydrolase: purH.
* 2-Octaprenyl-3-methyl-5-hydroxy-6-methoxy-1,4-benzoquinone <=> Ubiquinone-8. 2-Octaprenyl-3-methyl-5-hydroxy-6-methoxy-1,4-benzoquinone + S-Adenosyl-L-methionine <=> Ubiquinone-8 + S-Adenosyl-L-homocysteine (R05614, EC 2.1.1.64). Catalysed by 2-polyprenyl-6-hydroxyphenyl methylase / 3-demethylubiquinone-9 3-methyltransferase: ubiG.
* Protochlorophyllide <=> Divinylprotochlorophyllide. Divinylprotochlorophyllide + 2 H+ <=> Protochlorophyllide (R06271). Catalysed by divinyl protochlorophyllide a 8-vinyl-reductase: bchJ (RB602_14210).
* Chlorophyllide <=> Protochlorophyllide. Chlorophyllide + Oxidized ferredoxin + 2 ADP + 2 Orthophosphate <=> Protochlorophyllide + Reduced ferredoxin + 2 ATP + 2 H2O (R06282, EC 1.3.7.7). Catalysed by light-independent protochlorophyllide reductase subunit L: bchL (RB602_11860); light-independent protochlorophyllide reductase subunit N: RB602_11845; light-independent protochlorophyllide reductase subunit B: bchB (RB602_11850).
* Chlorophyllide <=> Chlorophyll a. Chlorophyllide + Phytyl diphosphate <=> Chlorophyll a + Diphosphate (R06284, EC 2.5.1.62). Catalysed by chlorophyll/bacteriochlorophyll a synthase: chlG (RB602_11825).
* Chlorophyllide b <=> Chlorophyll b. Chlorophyllide b + Phytyl diphosphate <=> Chlorophyll b + Diphosphate (R09067, EC 2.5.1.62). Catalysed by chlorophyll/bacteriochlorophyll a synthase: chlG.
* Chlorophyllide <=> 3-Vinylbacteriochlorophyllide a. Chlorophyllide + 2 Reduced ferredoxin + ATP + H2O + 2 H+ <=> 3-Vinylbacteriochlorophyllide a + 2 Oxidized ferredoxin + ADP + Orthophosphate (R09053, EC 1.3.7.15). Catalysed by 3,8-divinyl chlorophyllide a/chlorophyllide a reductase subunit Y: bchY (RB602_11755); 3,8-divinyl chlorophyllide a/chlorophyllide a reductase subunit Z: bchZ (RB602_11760).
* 3-Vinylbacteriochlorophyllide a <=> 3-Hydroxyethylbacteriochlorophyllide a. 3-Vinylbacteriochlorophyllide a + H2O <=> 3-Hydroxyethylbacteriochlorophyllide a (R09054, EC 4.2.1.165). Catalysed by 3-vinyl bacteriochlorophyllide hydratase: bchF (RB602_11840).
* 3-Hydroxyethylbacteriochlorophyllide a <=> Bacteriochlorophyllide a. 3-Hydroxyethylbacteriochlorophyllide a + NAD+ <=> Bacteriochlorophyllide a + NADH + H+ (R09055, EC 1.1.1.396). Catalysed by bacteriochlorophyllide a dehydrogenase: bchC (RB602_11745).
* Bacteriochlorophyllide a <=> Geranylgeranyl bacteriochlorophyllide a. Geranylgeranyl diphosphate + Bacteriochlorophyllide a <=> Geranylgeranyl bacteriochlorophyllide a + Diphosphate (R11514, EC 2.5.1.133). Catalysed by chlorophyll/bacteriochlorophyll a synthase: chlG.
* Chlorophyllide <=> 3-Hydroxyethylchlorophyllide a. Chlorophyllide + H2O <=> 3-Hydroxyethylchlorophyllide a (R09059, EC 4.2.1.165). Catalysed by 3-vinyl bacteriochlorophyllide hydratase: bchF.
* 3-Hydroxyethylchlorophyllide a <=> 3-Hydroxyethylbacteriochlorophyllide a. 3-Hydroxyethylchlorophyllide a + 2 Reduced ferredoxin + ATP + H2O + 2 H+ <=> 3-Hydroxyethylbacteriochlorophyllide a + 2 Oxidized ferredoxin + ADP + Orthophosphate (R09060, EC 1.3.7.15). Catalysed by 3,8-divinyl chlorophyllide a/chlorophyllide a reductase subunit Y: bchY; 3,8-divinyl chlorophyllide a/chlorophyllide a reductase subunit Z: bchZ.
* meso-2,3-Butanediol <=> (R)-Acetoin. meso-2,3-Butanediol + NAD+ <=> (R)-Acetoin + NADH + H+ (R10505, EC 1.1.1.-). Catalysed by meso-butanediol dehydrogenase / (S,S)-butanediol dehydrogenase / diacetyl reductase: RB602_01325.
* UDP-glucose <=> D-Glucose 1-phosphate. UTP + D-Glucose 1-phosphate <=> Diphosphate + UDP-glucose (R00289, EC 2.7.7.9). Catalysed by UTP--glucose-1-phosphate uridylyltransferase: galU (RB602_13720).
* alpha,alpha'-Trehalose 6-phosphate <=> alpha,alpha-Trehalose. alpha,alpha'-Trehalose 6-phosphate + H2O <=> alpha,alpha-Trehalose + Orthophosphate (R02778, EC 3.1.3.12). Catalysed by trehalose 6-phosphate phosphatase: otsB (RB602_01860).
* (S)-3-Methyl-2-oxopentanoic acid + Enzyme N6-(lipoyl)lysine <=> [Dihydrolipoyllysine-residue (2-methylpropanoyl)transferase] S-(2-methylbutanoyl)dihydrolipoyllysine + CO2 (R04225, EC 1.2.4.4). Catalysed by 2-oxoisovalerate dehydrogenase E1 component subunit beta: RB602_08450.
* Enzyme N6-(dihydrolipoyl)lysine + NAD+ <=> Enzyme N6-(lipoyl)lysine + NADH + H+ (R07618, EC 1.8.1.4). Catalysed by dihydrolipoyl dehydrogenase: lpdA.

Other genes on the map:
* plsX (RB602_12765): phosphate acyltransferase [K03621; EC 2.3.1.274]
* aguB (RB602_04750): N-carbamoylputrescine amidase [K12251; EC 3.5.1.53]

Modules complete in this genome:
* Valine/isoleucine biosynthesis, pyruvate => valine / 2-oxobutanoate => isoleucine (M00019)
* Cysteine biosynthesis, serine => cysteine (M00021)
* Shikimate pathway, phosphoenolpyruvate + erythrose-4P => chorismate (M00022)
* Tryptophan biosynthesis, chorismate => tryptophan (M00023)
* Phenylalanine biosynthesis, chorismate => phenylpyruvate => phenylalanine (M00024)
* Histidine biosynthesis, PRPP => histidine (M00026)
* Glyoxylate cycle (M00012)
* Leucine biosynthesis, 2-oxoisovalerate => 2-oxoisocaproate (M00432)
* dTDP-L-Rha biosynthesis, Glc-1P => dTDP-L-Rha (M00793)
* Spirilloxanthin biosynthesis, bacteria, lycopene => spirilloxanthin (M01039)
* Zeaxanthin biosynthesis, lycopene => beta-carotene => zeaxanthin (M01045)
